Sulfur metabolism in an organism or community that the file does not name
Subsystem of C_reinhardtii_iCre1355_auto (ankueken/network_reduction_by_balanced_complexes), a genome-scale metabolic model of an organism or community that the file does not name. It holds 8 reactions.
The model file names no subsystems; reactions are grouped by the subsystem or pathway that their identifiers have in BiGG, VMH, KEGG or MetaCyc, so a group may be only a fragment of its pathway.

1. Sulfite oxidase, EC 1.8.3.1
   H2O + hso3 + O2 => H+ + Hydrogen peroxide + Sulfate  (cytosol)

2. Sulfite oxidase, mitochondria, EC 1.8.3.1
   H2O + hso3 + O2 => H+ + Hydrogen peroxide + Sulfate  (mitochondrion)

3. Sulfite reductase (ferredoxin), EC 1.8.7.1
   6 Reduced ferredoxin + hso3 => 6 Oxidized ferredoxin + 6 H+ + 3 H2O + Hydrogen sulfide  (chloroplast)

4. 3'-Phosphoadenylylsulfate:phenol sulfotransferase
   3'-Phosphoadenylyl sulfate + phen => Aryl sulfate + Adenosine 3',5'-bisphosphate  (cytosol)

5. Aryl-sulfate sulfohydrolase
   Aryl sulfate + H2O => 2 H+ + phen + Sulfate  (cytosol)

6. 3'-Phosphoadenylylsulfate:phenol sulfotransferase
   Aryl sulfate + Adenosine 3',5'-bisphosphate => 3'-Phosphoadenylyl sulfate + phen  (cytosol)

7. Thiosulfate formation, spontaneous
   hso3 + Sulfur => Thiosulfate  (extracellular space)

8. Thiosulfate formation, spontaneous
   Thiosulfate => hso3 + Sulfur  (extracellular space)